Sulfur metabolism in Chlamydia psittaci 01DC11
Subsystem of Path2Models BMID000000142101, a genome-scale metabolic model of Chlamydia psittaci 01DC11. It holds 5 reactions and 2 genes.
The model assigns no subsystems; reactions are grouped by the KEGG pathway of their KEGG reaction, so a group may be only a fragment of its pathway. Arrows are two-way because the pipeline did not curate directions.

- H2O + 3'-phosphoadenosine-5'-phosphosulfate <=> adenosine 5'-phosphosulfate + phosphate in the intracellular. 3'-Phospho-5'-adenylyl sulfate 3'-phosphohydrolase (EC 3.1.3.7), encoded by CPS0A_0915.
- H(+) + 3'-phosphoadenosine-5'-phosphosulfate + ADP <=> adenosine 5'-phosphosulfate + ATP in the intracellular. ATP:adenylylsulfate 3'-phosphotransferase (EC 2.7.1.25), encoded by CPS0A_0915.
- 3 H2O + 3 NADP(+) + hydrogen sulfide <=> 3 H(+) + 3 NADPH + HSO(3)(-) in the intracellular. hydrogen-sulfide:NADP+ oxidoreductase (EC 1.8.1.2, 1.8.2.2), encoded by CPS0A_0225.
- 8 H(+) + 3 reduced ferredoxin + HSO(3)(-) <=> 3 oxidized ferredoxin + 3 H2O + hydrogen sulfide in the intracellular. Hydrogen-sulfide:ferredoxin oxidoreductase (EC 1.8.7.1), encoded by CPS0A_0225.
- 3 H2O + hydrogen sulfide + an oxidized electron acceptor <=> 6 H(+) + AH2 + HSO(3)(-) in the intracellular. hydrogen-sulfide:acceptor oxidoreductase (EC 1.8.99.1), encoded by CPS0A_0225.

Genes: CPS0A_0915, CPS0A_0225